2702.516 (emmamglass/bacterialvaginosis_interactions): Cyanoamino acid metabolism
Organism: Gardnerella vaginalis
3 reactions and 2 genes.
The model file names no subsystems; reactions are grouped by the subsystem or pathway that their identifiers have in BiGG, VMH, KEGG or MetaCyc, so a group may be only a fragment of its pathway.
Gene identifiers with a prefix, such as now:GBF35_11770, appear to be sequence matches in KEGG and can belong to other species.

1. (R)-Prunasin beta-D-glucohydrolase (rxn15343_c), EC 3.2.1.118
   H2O + (R)-Prunasin ⇌ Mandelonitrile + ALPHA-D-GLUCOSE  (cytosol)
   Genes: now:GBF35_11770 or noa:BKM31_32915

2. amygdalin beta-glucosidase (rxn15387_c), EC 3.2.1.117
   (R)-Prunasin + ALPHA-D-GLUCOSE ⇌ (R)-Amygdalin + H2O  (cytosol)
   Genes: now:GBF35_11770 or noa:BKM31_32915

3. rxn40387_c
   UDP-glucose + (R)-Prunasin ⇌ UDP + (R)-Amygdalin  (cytosol)

Genes: now:GBF35_11770, noa:BKM31_32915